Glucosinolate biosynthesis in Rickettsia prowazekii (strain Rp22)
Subsystem of Path2Models BMID000000142195, a genome-scale metabolic model of Rickettsia prowazekii (strain Rp22). It holds 3 reactions and 1 gene.
The model assigns no subsystems; reactions are grouped by the KEGG pathway of their KEGG reaction, so a group may be only a fragment of its pathway. Arrows are two-way because the pipeline did not curate directions.

1. L-Valine:2-oxoglutarate aminotransferase, EC 2.6.1.42, 2.6.1.6
   3-methyl-2-oxobutanoate + L-glutamate <=> L-valine zwitterion + 2-oxoglutarate  (intracellular)
   Genes: rpr22_CDS418

2. L-Isoleucine:2-oxoglutarate aminotransferase, EC 2.6.1.42, 2.6.1.67
   2-oxoglutarate + L-isoleucine zwitterion <=> (S)-3-methyl-2-oxovalerate + L-glutamate  (intracellular)
   Genes: rpr22_CDS418

3. L-Leucine:2-oxoglutarate aminotransferase, EC 2.6.1.42, 2.6.1.6, 2.6.1.67
   4-methyl-2-oxopentanoate + L-glutamate <=> L-leucine zwitterion + 2-oxoglutarate  (intracellular)
   Genes: rpr22_CDS418